Cardiolipin Biosynthesis CL(i-13:0/i-12:0/18:2(9Z,11Z)/a-13:0)[rac] (SMP0431720)

Organism: Mus musculus
Category: Metabolite Pathway / Metabolic

Description:
Cardiolipin (CL) is an important component of the inner mitochondrial membrane where it constitutes about 20% of the total lipid composition. It is essential for the optimal function of numerous enzymes that are involved in mitochondrial energy metabolism (Wikipedia). Cardiolipin biosynthesis occurs mainly in the mitochondria, but there also exists an alternative synthesis route for CDP-diacylglycerol that takes place in the endoplasmic reticulum. This second route may supplement this pathway. All membrane-localized enzymes are coloured dark green in the image. First, dihydroxyacetone phosphate (or glycerone phosphate) from glycolysis is used by the cytosolic enzyme glycerol-3-phosphate dehydrogenase [NAD(+)] to synthesize sn-glycerol 3-phosphate. Second, the mitochondrial outer membrane enzyme glycerol-3-phosphate acyltransferase esterifies an acyl-group to the sn-1 position of sn-glycerol 3-phosphate to form 1-acyl-sn-glycerol 3-phosphate (lysophosphatidic acid or LPA). Third, the enzyme 1-acyl-sn-glycerol-3-phosphate acyltransferase converts LPA into phosphatidic acid (PA or 1,2-diacyl-sn-glycerol 3-phosphate) by esterifying an acyl-group to the sn-2 position of the glycerol backbone. PA is then transferred to the inner mitochondrial membrane to continue cardiolipin synthesis. Fourth, magnesium-dependent phosphatidate cytidylyltransferase catalyzes the conversion of PA into CDP-diacylglycerol. Fifth, CDP-diacylglycerol--glycerol-3-phosphate 3-phosphatidyltransferase synthesizes phosphatidylglycerophosphate (PGP). Sixth, phosphatidylglycerophosphatase and protein-tyrosine phosphatase dephosphorylates PGP to form phosphatidylglycerol (PG). Last, cardiolipin synthase catalyzes the synthesis of cardiolipin by transferring a phosphatidyl group from a second CDP-diacylglycerol to PG. It requires a divalent metal cation cofactor.

References:
PMID 3027100, PMID 3755721, PMID 3015943, PMID 1721057, PMID 16682971, PMID 16141072